# Apolipoprotein E (gene APOE, UniProt P02649, HMDBP01986, locus 19q13.2); also called Apo-E (part 34 of 36)

Organism: Homo sapiens

## Associated metabolites
TG(18:3(9Z,12Z,15Z)/15:0/18:4(6Z,9Z,12Z,15Z)) (PMID 22347399); TG(18:3(9Z,12Z,15Z)/15:0/20:4(8Z,11Z,14Z,17Z)) (PMID 22347399); TG(18:3(9Z,12Z,15Z)/15:0/20:5(5Z,8Z,11Z,14Z,17Z)) (PMID 22347399); TG(18:3(9Z,12Z,15Z)/15:0/22:5(7Z,10Z,13Z,16Z,19Z)) (PMID 22347399); TG(18:3(9Z,12Z,15Z)/15:0/22:6(4Z,7Z,10Z,13Z,16Z,19Z)) (PMID 22347399); TG(18:3(9Z,12Z,15Z)/15:0/O-18:0) (PMID 22347399); TG(18:3(9Z,12Z,15Z)/16:0/18:4(6Z,9Z,12Z,15Z)) (PMID 22347399); TG(18:3(9Z,12Z,15Z)/16:0/20:4(8Z,11Z,14Z,17Z)) (PMID 22347399); TG(18:3(9Z,12Z,15Z)/16:0/20:5(5Z,8Z,11Z,14Z,17Z)) (PMID 22347399); TG(18:3(9Z,12Z,15Z)/16:0/22:5(7Z,10Z,13Z,16Z,19Z)) (PMID 22347399); TG(18:3(9Z,12Z,15Z)/16:0/O-18:0) (PMID 22347399); TG(18:3(9Z,12Z,15Z)/18:0/18:4(6Z,9Z,12Z,15Z)) (PMID 22347399); TG(18:3(9Z,12Z,15Z)/18:0/20:4(8Z,11Z,14Z,17Z)) (PMID 22347399); TG(18:3(9Z,12Z,15Z)/18:0/20:5(5Z,8Z,11Z,14Z,17Z)) (PMID 22347399); TG(18:3(9Z,12Z,15Z)/18:0/22:5(7Z,10Z,13Z,16Z,19Z)) (PMID 22347399); TG(18:3(9Z,12Z,15Z)/18:0/22:6(4Z,7Z,10Z,13Z,16Z,19Z)) (PMID 22347399); TG(18:3(9Z,12Z,15Z)/18:0/O-18:0) (PMID 22347399); TG(18:3(9Z,12Z,15Z)/20:0/18:3(9Z,12Z,15Z)) (PMID 22347399); TG(18:3(9Z,12Z,15Z)/20:0/18:4(6Z,9Z,12Z,15Z)) (PMID 22347399); TG(18:3(9Z,12Z,15Z)/20:0/20:4(8Z,11Z,14Z,17Z)) (PMID 22347399); TG(18:3(9Z,12Z,15Z)/20:0/20:5(5Z,8Z,11Z,14Z,17Z)) (PMID 22347399); TG(18:3(9Z,12Z,15Z)/20:0/22:5(7Z,10Z,13Z,16Z,19Z)) (PMID 22347399); TG(18:3(9Z,12Z,15Z)/20:0/22:6(4Z,7Z,10Z,13Z,16Z,19Z)) (PMID 22347399); TG(18:3(9Z,12Z,15Z)/20:0/O-18:0) (PMID 22347399); TG(18:3(9Z,12Z,15Z)/22:0/18:3(9Z,12Z,15Z)) (PMID 22347399); TG(18:3(9Z,12Z,15Z)/22:0/18:4(6Z,9Z,12Z,15Z)) (PMID 22347399); TG(18:3(9Z,12Z,15Z)/22:0/20:4(8Z,11Z,14Z,17Z)) (PMID 22347399); TG(18:3(9Z,12Z,15Z)/22:0/20:5(5Z,8Z,11Z,14Z,17Z)) (PMID 22347399); TG(18:3(9Z,12Z,15Z)/22:0/22:5(7Z,10Z,13Z,16Z,19Z)) (PMID 22347399); TG(18:3(9Z,12Z,15Z)/22:0/22:6(4Z,7Z,10Z,13Z,16Z,19Z)) (PMID 22347399); TG(18:3(9Z,12Z,15Z)/22:0/O-18:0) (PMID 22347399); TG(18:3(9Z,12Z,15Z)/24:0/18:3(9Z,12Z,15Z)) (PMID 22347399); TG(18:3(9Z,12Z,15Z)/24:0/18:4(6Z,9Z,12Z,15Z)) (PMID 22347399); TG(18:3(9Z,12Z,15Z)/24:0/20:4(8Z,11Z,14Z,17Z)) (PMID 22347399); TG(18:3(9Z,12Z,15Z)/24:0/20:5(5Z,8Z,11Z,14Z,17Z)) (PMID 22347399); TG(18:3(9Z,12Z,15Z)/24:0/22:5(7Z,10Z,13Z,16Z,19Z)) (PMID 22347399); TG(18:3(9Z,12Z,15Z)/24:0/22:6(4Z,7Z,10Z,13Z,16Z,19Z)) (PMID 22347399); TG(18:3(9Z,12Z,15Z)/24:0/O-18:0) (PMID 22347399); TG(18:3(9Z,12Z,15Z)/14:1(9Z)/18:3(9Z,12Z,15Z)) (PMID 22347399); TG(18:3(9Z,12Z,15Z)/14:1(9Z)/18:4(6Z,9Z,12Z,15Z)) (PMID 22347399); TG(18:3(9Z,12Z,15Z)/14:1(9Z)/20:4(8Z,11Z,14Z,17Z)) (PMID 22347399); TG(18:3(9Z,12Z,15Z)/14:1(9Z)/20:5(5Z,8Z,11Z,14Z,17Z)) (PMID 22347399); TG(18:3(9Z,12Z,15Z)/14:1(9Z)/22:5(7Z,10Z,13Z,16Z,19Z)) (PMID 22347399); TG(18:3(9Z,12Z,15Z)/14:1(9Z)/22:6(4Z,7Z,10Z,13Z,16Z,19Z)) (PMID 22347399); TG(18:3(9Z,12Z,15Z)/14:1(9Z)/O-18:0) (PMID 22347399); TG(18:3(9Z,12Z,15Z)/16:1(9Z)/18:3(9Z,12Z,15Z)) (PMID 22347399); TG(18:3(9Z,12Z,15Z)/16:1(9Z)/18:4(6Z,9Z,12Z,15Z)) (PMID 22347399); TG(18:3(9Z,12Z,15Z)/16:1(9Z)/20:4(8Z,11Z,14Z,17Z)) (PMID 22347399); TG(18:3(9Z,12Z,15Z)/16:1(9Z)/20:5(5Z,8Z,11Z,14Z,17Z)) (PMID 22347399); TG(18:3(9Z,12Z,15Z)/16:1(9Z)/22:5(7Z,10Z,13Z,16Z,19Z)) (PMID 22347399); TG(18:3(9Z,12Z,15Z)/16:1(9Z)/22:6(4Z,7Z,10Z,13Z,16Z,19Z)) (PMID 22347399); TG(18:3(9Z,12Z,15Z)/16:1(9Z)/O-18:0) (PMID 22347399); TG(18:3(9Z,12Z,15Z)/18:1(11Z)/18:4(6Z,9Z,12Z,15Z)) (PMID 22347399); TG(18:3(9Z,12Z,15Z)/18:1(11Z)/20:4(8Z,11Z,14Z,17Z)) (PMID 22347399); TG(18:3(9Z,12Z,15Z)/18:1(11Z)/20:5(5Z,8Z,11Z,14Z,17Z)) (PMID 22347399); TG(18:3(9Z,12Z,15Z)/18:1(11Z)/22:5(7Z,10Z,13Z,16Z,19Z)) (PMID 22347399); TG(18:3(9Z,12Z,15Z)/18:1(11Z)/22:6(4Z,7Z,10Z,13Z,16Z,19Z)) (PMID 22347399); TG(18:3(9Z,12Z,15Z)/18:1(11Z)/O-18:0) (PMID 22347399); TG(18:3(9Z,12Z,15Z)/18:1(9Z)/18:4(6Z,9Z,12Z,15Z)) (PMID 22347399); TG(18:3(9Z,12Z,15Z)/18:1(9Z)/20:4(8Z,11Z,14Z,17Z)) (PMID 22347399); TG(18:3(9Z,12Z,15Z)/18:1(9Z)/O-18:0) (PMID 22347399); TG(18:3(9Z,12Z,15Z)/20:1(11Z)/18:3(9Z,12Z,15Z)) (PMID 22347399); TG(18:3(9Z,12Z,15Z)/20:1(11Z)/18:4(6Z,9Z,12Z,15Z)) (PMID 22347399); TG(18:3(9Z,12Z,15Z)/20:1(11Z)/20:4(8Z,11Z,14Z,17Z)) (PMID 22347399); TG(18:3(9Z,12Z,15Z)/20:1(11Z)/20:5(5Z,8Z,11Z,14Z,17Z)) (PMID 22347399); TG(18:3(9Z,12Z,15Z)/20:1(11Z)/22:5(7Z,10Z,13Z,16Z,19Z)) (PMID 22347399); TG(18:3(9Z,12Z,15Z)/20:1(11Z)/22:6(4Z,7Z,10Z,13Z,16Z,19Z)) (PMID 22347399); TG(18:3(9Z,12Z,15Z)/20:1(11Z)/O-18:0) (PMID 22347399); TG(18:3(9Z,12Z,15Z)/20:3(5Z,8Z,11Z)/18:3(9Z,12Z,15Z)) (PMID 22347399); TG(18:3(9Z,12Z,15Z)/20:3(5Z,8Z,11Z)/18:4(6Z,9Z,12Z,15Z)) (PMID 22347399); TG(18:3(9Z,12Z,15Z)/20:3(5Z,8Z,11Z)/20:4(8Z,11Z,14Z,17Z)) (PMID 22347399); TG(18:3(9Z,12Z,15Z)/20:3(5Z,8Z,11Z)/20:5(5Z,8Z,11Z,14Z,17Z)) (PMID 22347399); TG(18:3(9Z,12Z,15Z)/20:3(5Z,8Z,11Z)/22:5(7Z,10Z,13Z,16Z,19Z)) (PMID 22347399); TG(18:3(9Z,12Z,15Z)/20:3(5Z,8Z,11Z)/22:6(4Z,7Z,10Z,13Z,16Z,19Z)) (PMID 22347399); TG(18:3(9Z,12Z,15Z)/20:3(5Z,8Z,11Z)/O-18:0) (PMID 22347399); TG(18:3(9Z,12Z,15Z)/22:1(13Z)/18:3(9Z,12Z,15Z)) (PMID 22347399); TG(18:3(9Z,12Z,15Z)/22:1(13Z)/18:4(6Z,9Z,12Z,15Z)) (PMID 22347399); TG(18:3(9Z,12Z,15Z)/22:1(13Z)/20:4(8Z,11Z,14Z,17Z)) (PMID 22347399); TG(18:3(9Z,12Z,15Z)/22:1(13Z)/20:5(5Z,8Z,11Z,14Z,17Z)) (PMID 22347399); TG(18:3(9Z,12Z,15Z)/22:1(13Z)/22:5(7Z,10Z,13Z,16Z,19Z)) (PMID 22347399); TG(18:3(9Z,12Z,15Z)/22:1(13Z)/22:6(4Z,7Z,10Z,13Z,16Z,19Z)) (PMID 22347399); TG(18:3(9Z,12Z,15Z)/22:1(13Z)/O-18:0) (PMID 22347399); TG(18:3(9Z,12Z,15Z)/24:1(15Z)/18:3(9Z,12Z,15Z)) (PMID 22347399); TG(18:3(9Z,12Z,15Z)/24:1(15Z)/18:4(6Z,9Z,12Z,15Z)) (PMID 22347399); TG(18:3(9Z,12Z,15Z)/24:1(15Z)/20:4(8Z,11Z,14Z,17Z)) (PMID 22347399); TG(18:3(9Z,12Z,15Z)/24:1(15Z)/20:5(5Z,8Z,11Z,14Z,17Z)) (PMID 22347399); TG(18:3(9Z,12Z,15Z)/24:1(15Z)/22:5(7Z,10Z,13Z,16Z,19Z)) (PMID 22347399); TG(18:3(9Z,12Z,15Z)/24:1(15Z)/22:6(4Z,7Z,10Z,13Z,16Z,19Z)) (PMID 22347399); TG(18:3(9Z,12Z,15Z)/24:1(15Z)/O-18:0) (PMID 22347399); TG(18:3(9Z,12Z,15Z)/18:2(9Z,12Z)/18:4(6Z,9Z,12Z,15Z)) (PMID 22347399); TG(18:3(9Z,12Z,15Z)/18:2(9Z,12Z)/20:4(8Z,11Z,14Z,17Z)) (PMID 22347399); TG(18:3(9Z,12Z,15Z)/18:2(9Z,12Z)/O-18:0) (PMID 22347399); TG(18:3(9Z,12Z,15Z)/18:3(6Z,9Z,12Z)/18:3(9Z,12Z,15Z)) (PMID 22347399); TG(18:3(9Z,12Z,15Z)/18:3(6Z,9Z,12Z)/18:4(6Z,9Z,12Z,15Z)) (PMID 22347399); TG(18:3(9Z,12Z,15Z)/18:3(6Z,9Z,12Z)/20:4(8Z,11Z,14Z,17Z)) (PMID 22347399); TG(18:3(9Z,12Z,15Z)/18:3(6Z,9Z,12Z)/20:5(5Z,8Z,11Z,14Z,17Z)) (PMID 22347399); TG(18:3(9Z,12Z,15Z)/18:3(6Z,9Z,12Z)/22:5(7Z,10Z,13Z,16Z,19Z)) (PMID 22347399); TG(18:3(9Z,12Z,15Z)/18:3(6Z,9Z,12Z)/22:6(4Z,7Z,10Z,13Z,16Z,19Z)) (PMID 22347399); TG(18:3(9Z,12Z,15Z)/18:3(6Z,9Z,12Z)/O-18:0) (PMID 22347399); TG(18:3(9Z,12Z,15Z)/20:2n6/18:3(9Z,12Z,15Z)) (PMID 22347399); TG(18:3(9Z,12Z,15Z)/20:2n6/18:4(6Z,9Z,12Z,15Z)) (PMID 22347399); TG(18:3(9Z,12Z,15Z)/20:2n6/20:4(8Z,11Z,14Z,17Z)) (PMID 22347399); TG(18:3(9Z,12Z,15Z)/20:2n6/20:5(5Z,8Z,11Z,14Z,17Z)) (PMID 22347399); TG(18:3(9Z,12Z,15Z)/20:2n6/22:5(7Z,10Z,13Z,16Z,19Z)) (PMID 22347399); TG(18:3(9Z,12Z,15Z)/20:2n6/22:6(4Z,7Z,10Z,13Z,16Z,19Z)) (PMID 22347399); TG(18:3(9Z,12Z,15Z)/20:2n6/O-18:0) (PMID 22347399); TG(18:3(9Z,12Z,15Z)/20:3n6/18:3(9Z,12Z,15Z)) (PMID 22347399); TG(18:3(9Z,12Z,15Z)/20:3n6/18:4(6Z,9Z,12Z,15Z)) (PMID 22347399); TG(18:3(9Z,12Z,15Z)/20:3n6/20:4(8Z,11Z,14Z,17Z)) (PMID 22347399); TG(18:3(9Z,12Z,15Z)/20:3n6/20:5(5Z,8Z,11Z,14Z,17Z)) (PMID 22347399); TG(18:3(9Z,12Z,15Z)/20:3n6/22:5(7Z,10Z,13Z,16Z,19Z)) (PMID 22347399); TG(18:3(9Z,12Z,15Z)/20:3n6/22:6(4Z,7Z,10Z,13Z,16Z,19Z)) (PMID 22347399); TG(18:3(9Z,12Z,15Z)/20:3n6/O-18:0) (PMID 22347399); TG(18:3(9Z,12Z,15Z)/20:4(5Z,8Z,11Z,14Z)/18:4(6Z,9Z,12Z,15Z)) (PMID 22347399); TG(18:3(9Z,12Z,15Z)/20:4(5Z,8Z,11Z,14Z)/20:4(8Z,11Z,14Z,17Z)) (PMID 22347399); TG(18:3(9Z,12Z,15Z)/20:4(5Z,8Z,11Z,14Z)/O-18:0) (PMID 22347399); TG(18:3(9Z,12Z,15Z)/22:2(13Z,16Z)/18:3(9Z,12Z,15Z)) (PMID 22347399); TG(18:3(9Z,12Z,15Z)/22:2(13Z,16Z)/18:4(6Z,9Z,12Z,15Z)) (PMID 22347399); TG(18:3(9Z,12Z,15Z)/22:2(13Z,16Z)/20:4(8Z,11Z,14Z,17Z)) (PMID 22347399); TG(18:3(9Z,12Z,15Z)/22:2(13Z,16Z)/20:5(5Z,8Z,11Z,14Z,17Z)) (PMID 22347399); TG(18:3(9Z,12Z,15Z)/22:2(13Z,16Z)/22:5(7Z,10Z,13Z,16Z,19Z)) (PMID 22347399); TG(18:3(9Z,12Z,15Z)/22:2(13Z,16Z)/22:6(4Z,7Z,10Z,13Z,16Z,19Z)) (PMID 22347399); TG(18:3(9Z,12Z,15Z)/22:2(13Z,16Z)/O-18:0) (PMID 22347399); TG(18:3(9Z,12Z,15Z)/22:4(7Z,10Z,13Z,16Z)/18:3(9Z,12Z,15Z)) (PMID 22347399); TG(18:3(9Z,12Z,15Z)/22:4(7Z,10Z,13Z,16Z)/18:4(6Z,9Z,12Z,15Z)) (PMID 22347399); TG(18:3(9Z,12Z,15Z)/22:4(7Z,10Z,13Z,16Z)/20:4(8Z,11Z,14Z,17Z)) (PMID 22347399); TG(18:3(9Z,12Z,15Z)/22:4(7Z,10Z,13Z,16Z)/20:5(5Z,8Z,11Z,14Z,17Z)) (PMID 22347399); TG(18:3(9Z,12Z,15Z)/22:4(7Z,10Z,13Z,16Z)/22:5(7Z,10Z,13Z,16Z,19Z)) (PMID 22347399); TG(18:3(9Z,12Z,15Z)/22:4(7Z,10Z,13Z,16Z)/22:6(4Z,7Z,10Z,13Z,16Z,19Z)) (PMID 22347399); TG(18:3(9Z,12Z,15Z)/22:4(7Z,10Z,13Z,16Z)/O-18:0) (PMID 22347399); TG(18:3(9Z,12Z,15Z)/22:5(4Z,7Z,10Z,13Z,16Z)/18:3(9Z,12Z,15Z)) (PMID 22347399); TG(18:3(9Z,12Z,15Z)/22:5(4Z,7Z,10Z,13Z,16Z)/18:4(6Z,9Z,12Z,15Z)) (PMID 22347399); TG(18:3(9Z,12Z,15Z)/22:5(4Z,7Z,10Z,13Z,16Z)/20:4(8Z,11Z,14Z,17Z)) (PMID 22347399); TG(18:3(9Z,12Z,15Z)/22:5(4Z,7Z,10Z,13Z,16Z)/20:5(5Z,8Z,11Z,14Z,17Z)) (PMID 22347399); TG(18:3(9Z,12Z,15Z)/22:5(4Z,7Z,10Z,13Z,16Z)/22:5(7Z,10Z,13Z,16Z,19Z)) (PMID 22347399); TG(18:3(9Z,12Z,15Z)/22:5(4Z,7Z,10Z,13Z,16Z)/22:6(4Z,7Z,10Z,13Z,16Z,19Z)) (PMID 22347399); TG(18:3(9Z,12Z,15Z)/22:5(4Z,7Z,10Z,13Z,16Z)/O-18:0) (PMID 22347399); TG(18:3(9Z,12Z,15Z)/18:3(9Z,12Z,15Z)/18:3(9Z,12Z,15Z)) (PMID 22347399); TG(18:3(9Z,12Z,15Z)/18:3(9Z,12Z,15Z)/18:4(6Z,9Z,12Z,15Z)) (PMID 22347399); TG(18:3(9Z,12Z,15Z)/18:3(9Z,12Z,15Z)/20:4(8Z,11Z,14Z,17Z)) (PMID 22347399); TG(18:3(9Z,12Z,15Z)/18:3(9Z,12Z,15Z)/20:5(5Z,8Z,11Z,14Z,17Z)) (PMID 22347399); TG(18:3(9Z,12Z,15Z)/18:3(9Z,12Z,15Z)/O-18:0) (PMID 22347399); TG(18:3(9Z,12Z,15Z)/18:4(6Z,9Z,12Z,15Z)/18:3(9Z,12Z,15Z)) (PMID 22347399); TG(18:3(9Z,12Z,15Z)/18:4(6Z,9Z,12Z,15Z)/18:4(6Z,9Z,12Z,15Z)) (PMID 22347399); TG(18:3(9Z,12Z,15Z)/18:4(6Z,9Z,12Z,15Z)/20:4(8Z,11Z,14Z,17Z)) (PMID 22347399); TG(18:3(9Z,12Z,15Z)/18:4(6Z,9Z,12Z,15Z)/20:5(5Z,8Z,11Z,14Z,17Z)) (PMID 22347399); TG(18:3(9Z,12Z,15Z)/18:4(6Z,9Z,12Z,15Z)/22:5(7Z,10Z,13Z,16Z,19Z)) (PMID 22347399); TG(18:3(9Z,12Z,15Z)/18:4(6Z,9Z,12Z,15Z)/22:6(4Z,7Z,10Z,13Z,16Z,19Z)) (PMID 22347399); TG(18:3(9Z,12Z,15Z)/18:4(6Z,9Z,12Z,15Z)/O-18:0) (PMID 22347399); TG(18:3(9Z,12Z,15Z)/20:4(8Z,11Z,14Z,17Z)/18:3(9Z,12Z,15Z)) (PMID 22347399); TG(18:3(9Z,12Z,15Z)/20:4(8Z,11Z,14Z,17Z)/18:4(6Z,9Z,12Z,15Z)) (PMID 22347399); TG(18:3(9Z,12Z,15Z)/20:4(8Z,11Z,14Z,17Z)/20:4(8Z,11Z,14Z,17Z)) (PMID 22347399); TG(18:3(9Z,12Z,15Z)/20:4(8Z,11Z,14Z,17Z)/20:5(5Z,8Z,11Z,14Z,17Z)) (PMID 22347399); TG(18:3(9Z,12Z,15Z)/20:4(8Z,11Z,14Z,17Z)/22:5(7Z,10Z,13Z,16Z,19Z)) (PMID 22347399); TG(18:3(9Z,12Z,15Z)/20:4(8Z,11Z,14Z,17Z)/22:6(4Z,7Z,10Z,13Z,16Z,19Z)) (PMID 22347399); TG(18:3(9Z,12Z,15Z)/20:4(8Z,11Z,14Z,17Z)/O-18:0) (PMID 22347399); TG(18:3(9Z,12Z,15Z)/20:5(5Z,8Z,11Z,14Z,17Z)/18:3(9Z,12Z,15Z)) (PMID 22347399); TG(18:3(9Z,12Z,15Z)/20:5(5Z,8Z,11Z,14Z,17Z)/18:4(6Z,9Z,12Z,15Z)) (PMID 22347399); TG(18:3(9Z,12Z,15Z)/20:5(5Z,8Z,11Z,14Z,17Z)/20:4(8Z,11Z,14Z,17Z)) (PMID 22347399); TG(18:3(9Z,12Z,15Z)/20:5(5Z,8Z,11Z,14Z,17Z)/20:5(5Z,8Z,11Z,14Z,17Z)) (PMID 22347399); TG(18:3(9Z,12Z,15Z)/20:5(5Z,8Z,11Z,14Z,17Z)/22:5(7Z,10Z,13Z,16Z,19Z)) (PMID 22347399); TG(18:3(9Z,12Z,15Z)/20:5(5Z,8Z,11Z,14Z,17Z)/22:6(4Z,7Z,10Z,13Z,16Z,19Z)) (PMID 22347399); TG(18:3(9Z,12Z,15Z)/20:5(5Z,8Z,11Z,14Z,17Z)/O-18:0) (PMID 22347399); TG(18:3(9Z,12Z,15Z)/22:5(7Z,10Z,13Z,16Z,19Z)/18:3(9Z,12Z,15Z)) (PMID 22347399); TG(18:3(9Z,12Z,15Z)/22:5(7Z,10Z,13Z,16Z,19Z)/18:4(6Z,9Z,12Z,15Z)) (PMID 22347399); TG(18:3(9Z,12Z,15Z)/22:5(7Z,10Z,13Z,16Z,19Z)/20:4(8Z,11Z,14Z,17Z)) (PMID 22347399); TG(18:3(9Z,12Z,15Z)/22:5(7Z,10Z,13Z,16Z,19Z)/20:5(5Z,8Z,11Z,14Z,17Z)) (PMID 22347399); TG(18:3(9Z,12Z,15Z)/22:5(7Z,10Z,13Z,16Z,19Z)/22:5(7Z,10Z,13Z,16Z,19Z)) (PMID 22347399); TG(18:3(9Z,12Z,15Z)/22:5(7Z,10Z,13Z,16Z,19Z)/22:6(4Z,7Z,10Z,13Z,16Z,19Z)) (PMID 22347399); TG(18:3(9Z,12Z,15Z)/22:5(7Z,10Z,13Z,16Z,19Z)/O-18:0) (PMID 22347399); TG(18:3(9Z,12Z,15Z)/22:6(4Z,7Z,10Z,13Z,16Z,19Z)/18:3(9Z,12Z,15Z)) (PMID 22347399); TG(18:3(9Z,12Z,15Z)/22:6(4Z,7Z,10Z,13Z,16Z,19Z)/18:4(6Z,9Z,12Z,15Z)) (PMID 22347399); TG(18:3(9Z,12Z,15Z)/22:6(4Z,7Z,10Z,13Z,16Z,19Z)/20:4(8Z,11Z,14Z,17Z)) (PMID 22347399); TG(18:3(9Z,12Z,15Z)/22:6(4Z,7Z,10Z,13Z,16Z,19Z)/20:5(5Z,8Z,11Z,14Z,17Z)) (PMID 22347399); TG(18:3(9Z,12Z,15Z)/22:6(4Z,7Z,10Z,13Z,16Z,19Z)/22:5(7Z,10Z,13Z,16Z,19Z)) (PMID 22347399); TG(18:3(9Z,12Z,15Z)/22:6(4Z,7Z,10Z,13Z,16Z,19Z)/22:6(4Z,7Z,10Z,13Z,16Z,19Z)) (PMID 22347399); TG(18:3(9Z,12Z,15Z)/22:6(4Z,7Z,10Z,13Z,16Z,19Z)/O-18:0) (PMID 22347399); TG(18:3(9Z,12Z,15Z)/O-18:0/18:3(9Z,12Z,15Z)) (PMID 22347399); TG(18:3(9Z,12Z,15Z)/O-18:0/18:4(6Z,9Z,12Z,15Z)) (PMID 22347399); TG(18:3(9Z,12Z,15Z)/O-18:0/20:4(8Z,11Z,14Z,17Z)) (PMID 22347399); TG(18:3(9Z,12Z,15Z)/O-18:0/20:5(5Z,8Z,11Z,14Z,17Z)) (PMID 22347399); TG(18:3(9Z,12Z,15Z)/O-18:0/22:5(7Z,10Z,13Z,16Z,19Z)) (PMID 22347399); TG(18:3(9Z,12Z,15Z)/O-18:0/22:6(4Z,7Z,10Z,13Z,16Z,19Z)) (PMID 22347399); TG(18:4(6Z,9Z,12Z,15Z)/14:0/18:4(6Z,9Z,12Z,15Z)) (PMID 22347399); TG(18:4(6Z,9Z,12Z,15Z)/14:0/20:4(8Z,11Z,14Z,17Z)) (PMID 22347399); TG(18:4(6Z,9Z,12Z,15Z)/14:0/20:5(5Z,8Z,11Z,14Z,17Z)) (PMID 22347399); TG(18:4(6Z,9Z,12Z,15Z)/14:0/22:5(7Z,10Z,13Z,16Z,19Z)) (PMID 22347399); TG(18:4(6Z,9Z,12Z,15Z)/14:0/22:6(4Z,7Z,10Z,13Z,16Z,19Z)) (PMID 22347399); TG(18:4(6Z,9Z,12Z,15Z)/14:0/O-18:0) (PMID 22347399); TG(18:4(6Z,9Z,12Z,15Z)/15:0/18:4(6Z,9Z,12Z,15Z)) (PMID 22347399); TG(18:4(6Z,9Z,12Z,15Z)/15:0/20:4(8Z,11Z,14Z,17Z)) (PMID 22347399); TG(18:4(6Z,9Z,12Z,15Z)/15:0/20:5(5Z,8Z,11Z,14Z,17Z)) (PMID 22347399); TG(18:4(6Z,9Z,12Z,15Z)/15:0/22:5(7Z,10Z,13Z,16Z,19Z)) (PMID 22347399); TG(18:4(6Z,9Z,12Z,15Z)/15:0/22:6(4Z,7Z,10Z,13Z,16Z,19Z)) (PMID 22347399); TG(18:4(6Z,9Z,12Z,15Z)/15:0/O-18:0) (PMID 22347399); TG(18:4(6Z,9Z,12Z,15Z)/16:0/18:4(6Z,9Z,12Z,15Z)) (PMID 22347399); TG(18:4(6Z,9Z,12Z,15Z)/16:0/20:4(8Z,11Z,14Z,17Z)) (PMID 22347399); TG(18:4(6Z,9Z,12Z,15Z)/16:0/20:5(5Z,8Z,11Z,14Z,17Z)) (PMID 22347399); TG(18:4(6Z,9Z,12Z,15Z)/16:0/22:5(7Z,10Z,13Z,16Z,19Z)) (PMID 22347399); TG(18:4(6Z,9Z,12Z,15Z)/16:0/22:6(4Z,7Z,10Z,13Z,16Z,19Z)) (PMID 22347399); TG(18:4(6Z,9Z,12Z,15Z)/16:0/O-18:0) (PMID 22347399); TG(18:4(6Z,9Z,12Z,15Z)/18:0/18:4(6Z,9Z,12Z,15Z)) (PMID 22347399); TG(18:4(6Z,9Z,12Z,15Z)/18:0/20:4(8Z,11Z,14Z,17Z)) (PMID 22347399); TG(18:4(6Z,9Z,12Z,15Z)/18:0/20:5(5Z,8Z,11Z,14Z,17Z)) (PMID 22347399); TG(18:4(6Z,9Z,12Z,15Z)/18:0/22:5(7Z,10Z,13Z,16Z,19Z)) (PMID 22347399); TG(18:4(6Z,9Z,12Z,15Z)/18:0/22:6(4Z,7Z,10Z,13Z,16Z,19Z)) (PMID 22347399); TG(18:4(6Z,9Z,12Z,15Z)/18:0/O-18:0) (PMID 22347399); TG(18:4(6Z,9Z,12Z,15Z)/20:0/18:4(6Z,9Z,12Z,15Z)) (PMID 22347399); TG(18:4(6Z,9Z,12Z,15Z)/20:0/20:4(8Z,11Z,14Z,17Z)) (PMID 22347399); TG(18:4(6Z,9Z,12Z,15Z)/20:0/20:5(5Z,8Z,11Z,14Z,17Z)) (PMID 22347399); TG(18:4(6Z,9Z,12Z,15Z)/20:0/22:5(7Z,10Z,13Z,16Z,19Z)) (PMID 22347399); TG(18:4(6Z,9Z,12Z,15Z)/20:0/22:6(4Z,7Z,10Z,13Z,16Z,19Z)) (PMID 22347399); TG(18:4(6Z,9Z,12Z,15Z)/20:0/O-18:0) (PMID 22347399); TG(18:4(6Z,9Z,12Z,15Z)/22:0/18:4(6Z,9Z,12Z,15Z)) (PMID 22347399); TG(18:4(6Z,9Z,12Z,15Z)/22:0/20:4(8Z,11Z,14Z,17Z)) (PMID 22347399); TG(18:4(6Z,9Z,12Z,15Z)/22:0/20:5(5Z,8Z,11Z,14Z,17Z)) (PMID 22347399); TG(18:4(6Z,9Z,12Z,15Z)/22:0/22:5(7Z,10Z,13Z,16Z,19Z)) (PMID 22347399); TG(18:4(6Z,9Z,12Z,15Z)/22:0/22:6(4Z,7Z,10Z,13Z,16Z,19Z)) (PMID 22347399); TG(18:4(6Z,9Z,12Z,15Z)/22:0/O-18:0) (PMID 22347399); TG(18:4(6Z,9Z,12Z,15Z)/24:0/18:4(6Z,9Z,12Z,15Z)) (PMID 22347399); TG(18:4(6Z,9Z,12Z,15Z)/24:0/20:4(8Z,11Z,14Z,17Z)) (PMID 22347399); TG(18:4(6Z,9Z,12Z,15Z)/24:0/20:5(5Z,8Z,11Z,14Z,17Z)) (PMID 22347399); TG(18:4(6Z,9Z,12Z,15Z)/24:0/22:5(7Z,10Z,13Z,16Z,19Z)) (PMID 22347399); TG(18:4(6Z,9Z,12Z,15Z)/24:0/22:6(4Z,7Z,10Z,13Z,16Z,19Z)) (PMID 22347399); TG(18:4(6Z,9Z,12Z,15Z)/24:0/O-18:0) (PMID 22347399); TG(18:4(6Z,9Z,12Z,15Z)/14:1(9Z)/18:4(6Z,9Z,12Z,15Z)) (PMID 22347399); TG(18:4(6Z,9Z,12Z,15Z)/14:1(9Z)/20:4(8Z,11Z,14Z,17Z)) (PMID 22347399); TG(18:4(6Z,9Z,12Z,15Z)/14:1(9Z)/20:5(5Z,8Z,11Z,14Z,17Z)) (PMID 22347399); TG(18:4(6Z,9Z,12Z,15Z)/14:1(9Z)/22:5(7Z,10Z,13Z,16Z,19Z)) (PMID 22347399); TG(18:4(6Z,9Z,12Z,15Z)/14:1(9Z)/22:6(4Z,7Z,10Z,13Z,16Z,19Z)) (PMID 22347399); TG(18:4(6Z,9Z,12Z,15Z)/14:1(9Z)/O-18:0) (PMID 22347399); TG(18:4(6Z,9Z,12Z,15Z)/16:1(9Z)/18:4(6Z,9Z,12Z,15Z)) (PMID 22347399); TG(18:4(6Z,9Z,12Z,15Z)/16:1(9Z)/20:4(8Z,11Z,14Z,17Z)) (PMID 22347399); TG(18:4(6Z,9Z,12Z,15Z)/16:1(9Z)/20:5(5Z,8Z,11Z,14Z,17Z)) (PMID 22347399); TG(18:4(6Z,9Z,12Z,15Z)/16:1(9Z)/22:5(7Z,10Z,13Z,16Z,19Z)) (PMID 22347399); TG(18:4(6Z,9Z,12Z,15Z)/16:1(9Z)/22:6(4Z,7Z,10Z,13Z,16Z,19Z)) (PMID 22347399); TG(18:4(6Z,9Z,12Z,15Z)/16:1(9Z)/O-18:0) (PMID 22347399); TG(18:4(6Z,9Z,12Z,15Z)/18:1(11Z)/18:4(6Z,9Z,12Z,15Z)) (PMID 22347399); TG(18:4(6Z,9Z,12Z,15Z)/18:1(11Z)/20:4(8Z,11Z,14Z,17Z)) (PMID 22347399); TG(18:4(6Z,9Z,12Z,15Z)/18:1(11Z)/20:5(5Z,8Z,11Z,14Z,17Z)) (PMID 22347399); TG(18:4(6Z,9Z,12Z,15Z)/18:1(11Z)/22:5(7Z,10Z,13Z,16Z,19Z)) (PMID 22347399); TG(18:4(6Z,9Z,12Z,15Z)/18:1(11Z)/22:6(4Z,7Z,10Z,13Z,16Z,19Z)) (PMID 22347399); TG(18:4(6Z,9Z,12Z,15Z)/18:1(11Z)/O-18:0) (PMID 22347399); TG(18:4(6Z,9Z,12Z,15Z)/18:1(9Z)/18:4(6Z,9Z,12Z,15Z)) (PMID 22347399); TG(18:4(6Z,9Z,12Z,15Z)/18:1(9Z)/20:4(8Z,11Z,14Z,17Z)) (PMID 22347399); TG(18:4(6Z,9Z,12Z,15Z)/18:1(9Z)/20:5(5Z,8Z,11Z,14Z,17Z)) (PMID 22347399); TG(18:4(6Z,9Z,12Z,15Z)/18:1(9Z)/22:5(7Z,10Z,13Z,16Z,19Z)) (PMID 22347399); TG(18:4(6Z,9Z,12Z,15Z)/18:1(9Z)/22:6(4Z,7Z,10Z,13Z,16Z,19Z)) (PMID 22347399); TG(18:4(6Z,9Z,12Z,15Z)/18:1(9Z)/O-18:0) (PMID 22347399); TG(18:4(6Z,9Z,12Z,15Z)/20:1(11Z)/18:4(6Z,9Z,12Z,15Z)) (PMID 22347399); TG(18:4(6Z,9Z,12Z,15Z)/20:1(11Z)/20:4(8Z,11Z,14Z,17Z)) (PMID 22347399); TG(18:4(6Z,9Z,12Z,15Z)/20:1(11Z)/20:5(5Z,8Z,11Z,14Z,17Z)) (PMID 22347399); TG(18:4(6Z,9Z,12Z,15Z)/20:1(11Z)/22:5(7Z,10Z,13Z,16Z,19Z)) (PMID 22347399); TG(18:4(6Z,9Z,12Z,15Z)/20:1(11Z)/22:6(4Z,7Z,10Z,13Z,16Z,19Z)) (PMID 22347399); TG(18:4(6Z,9Z,12Z,15Z)/20:1(11Z)/O-18:0) (PMID 22347399); TG(18:4(6Z,9Z,12Z,15Z)/20:3(5Z,8Z,11Z)/18:4(6Z,9Z,12Z,15Z)) (PMID 22347399); TG(18:4(6Z,9Z,12Z,15Z)/20:3(5Z,8Z,11Z)/20:4(8Z,11Z,14Z,17Z)) (PMID 22347399); TG(18:4(6Z,9Z,12Z,15Z)/20:3(5Z,8Z,11Z)/20:5(5Z,8Z,11Z,14Z,17Z)) (PMID 22347399); TG(18:4(6Z,9Z,12Z,15Z)/20:3(5Z,8Z,11Z)/22:5(7Z,10Z,13Z,16Z,19Z)) (PMID 22347399); TG(18:4(6Z,9Z,12Z,15Z)/20:3(5Z,8Z,11Z)/22:6(4Z,7Z,10Z,13Z,16Z,19Z)) (PMID 22347399); TG(18:4(6Z,9Z,12Z,15Z)/20:3(5Z,8Z,11Z)/O-18:0) (PMID 22347399); TG(18:4(6Z,9Z,12Z,15Z)/22:1(13Z)/18:4(6Z,9Z,12Z,15Z)) (PMID 22347399); TG(18:4(6Z,9Z,12Z,15Z)/22:1(13Z)/20:4(8Z,11Z,14Z,17Z)) (PMID 22347399); TG(18:4(6Z,9Z,12Z,15Z)/22:1(13Z)/20:5(5Z,8Z,11Z,14Z,17Z)) (PMID 22347399); TG(18:4(6Z,9Z,12Z,15Z)/22:1(13Z)/22:5(7Z,10Z,13Z,16Z,19Z)) (PMID 22347399); TG(18:4(6Z,9Z,12Z,15Z)/22:1(13Z)/22:6(4Z,7Z,10Z,13Z,16Z,19Z)) (PMID 22347399); TG(18:4(6Z,9Z,12Z,15Z)/22:1(13Z)/O-18:0) (PMID 22347399); TG(18:4(6Z,9Z,12Z,15Z)/24:1(15Z)/18:4(6Z,9Z,12Z,15Z)) (PMID 22347399); TG(18:4(6Z,9Z,12Z,15Z)/24:1(15Z)/20:4(8Z,11Z,14Z,17Z)) (PMID 22347399); TG(18:4(6Z,9Z,12Z,15Z)/24:1(15Z)/20:5(5Z,8Z,11Z,14Z,17Z)) (PMID 22347399); TG(18:4(6Z,9Z,12Z,15Z)/24:1(15Z)/22:5(7Z,10Z,13Z,16Z,19Z)) (PMID 22347399); TG(18:4(6Z,9Z,12Z,15Z)/24:1(15Z)/22:6(4Z,7Z,10Z,13Z,16Z,19Z)) (PMID 22347399); TG(18:4(6Z,9Z,12Z,15Z)/24:1(15Z)/O-18:0) (PMID 22347399); TG(18:4(6Z,9Z,12Z,15Z)/18:2(9Z,12Z)/18:4(6Z,9Z,12Z,15Z)) (PMID 22347399); TG(18:4(6Z,9Z,12Z,15Z)/18:2(9Z,12Z)/20:4(8Z,11Z,14Z,17Z)) (PMID 22347399); TG(18:4(6Z,9Z,12Z,15Z)/18:2(9Z,12Z)/20:5(5Z,8Z,11Z,14Z,17Z)) (PMID 22347399); TG(18:4(6Z,9Z,12Z,15Z)/18:2(9Z,12Z)/22:5(7Z,10Z,13Z,16Z,19Z)) (PMID 22347399); TG(18:4(6Z,9Z,12Z,15Z)/18:2(9Z,12Z)/22:6(4Z,7Z,10Z,13Z,16Z,19Z)) (PMID 22347399); TG(18:4(6Z,9Z,12Z,15Z)/18:2(9Z,12Z)/O-18:0) (PMID 22347399); TG(18:4(6Z,9Z,12Z,15Z)/18:3(6Z,9Z,12Z)/18:4(6Z,9Z,12Z,15Z)) (PMID 22347399); TG(18:4(6Z,9Z,12Z,15Z)/18:3(6Z,9Z,12Z)/20:4(8Z,11Z,14Z,17Z)) (PMID 22347399); TG(18:4(6Z,9Z,12Z,15Z)/18:3(6Z,9Z,12Z)/20:5(5Z,8Z,11Z,14Z,17Z)) (PMID 22347399); TG(18:4(6Z,9Z,12Z,15Z)/18:3(6Z,9Z,12Z)/22:5(7Z,10Z,13Z,16Z,19Z)) (PMID 22347399); TG(18:4(6Z,9Z,12Z,15Z)/18:3(6Z,9Z,12Z)/22:6(4Z,7Z,10Z,13Z,16Z,19Z)) (PMID 22347399); TG(18:4(6Z,9Z,12Z,15Z)/18:3(6Z,9Z,12Z)/O-18:0) (PMID 22347399); TG(18:4(6Z,9Z,12Z,15Z)/20:2n6/18:4(6Z,9Z,12Z,15Z)) (PMID 22347399); TG(18:4(6Z,9Z,12Z,15Z)/20:2n6/20:4(8Z,11Z,14Z,17Z)) (PMID 22347399); TG(18:4(6Z,9Z,12Z,15Z)/20:2n6/20:5(5Z,8Z,11Z,14Z,17Z)) (PMID 22347399); TG(18:4(6Z,9Z,12Z,15Z)/20:2n6/22:5(7Z,10Z,13Z,16Z,19Z)) (PMID 22347399); TG(18:4(6Z,9Z,12Z,15Z)/20:2n6/22:6(4Z,7Z,10Z,13Z,16Z,19Z)) (PMID 22347399); TG(18:4(6Z,9Z,12Z,15Z)/20:2n6/O-18:0) (PMID 22347399); TG(18:4(6Z,9Z,12Z,15Z)/20:3n6/18:4(6Z,9Z,12Z,15Z)) (PMID 22347399); TG(18:4(6Z,9Z,12Z,15Z)/20:3n6/20:4(8Z,11Z,14Z,17Z)) (PMID 22347399); TG(18:4(6Z,9Z,12Z,15Z)/20:3n6/20:5(5Z,8Z,11Z,14Z,17Z)) (PMID 22347399); TG(18:4(6Z,9Z,12Z,15Z)/20:3n6/22:5(7Z,10Z,13Z,16Z,19Z)) (PMID 22347399); TG(18:4(6Z,9Z,12Z,15Z)/20:3n6/22:6(4Z,7Z,10Z,13Z,16Z,19Z)) (PMID 22347399); TG(18:4(6Z,9Z,12Z,15Z)/20:3n6/O-18:0) (PMID 22347399); TG(18:4(6Z,9Z,12Z,15Z)/20:4(5Z,8Z,11Z,14Z)/18:4(6Z,9Z,12Z,15Z)) (PMID 22347399); TG(18:4(6Z,9Z,12Z,15Z)/20:4(5Z,8Z,11Z,14Z)/20:4(8Z,11Z,14Z,17Z)) (PMID 22347399); TG(18:4(6Z,9Z,12Z,15Z)/20:4(5Z,8Z,11Z,14Z)/20:5(5Z,8Z,11Z,14Z,17Z)) (PMID 22347399); TG(18:4(6Z,9Z,12Z,15Z)/20:4(5Z,8Z,11Z,14Z)/22:5(7Z,10Z,13Z,16Z,19Z)) (PMID 22347399); TG(18:4(6Z,9Z,12Z,15Z)/20:4(5Z,8Z,11Z,14Z)/22:6(4Z,7Z,10Z,13Z,16Z,19Z)) (PMID 22347399); TG(18:4(6Z,9Z,12Z,15Z)/20:4(5Z,8Z,11Z,14Z)/O-18:0) (PMID 22347399); TG(18:4(6Z,9Z,12Z,15Z)/22:2(13Z,16Z)/18:4(6Z,9Z,12Z,15Z)) (PMID 22347399); TG(18:4(6Z,9Z,12Z,15Z)/22:2(13Z,16Z)/20:4(8Z,11Z,14Z,17Z)) (PMID 22347399); TG(18:4(6Z,9Z,12Z,15Z)/22:2(13Z,16Z)/20:5(5Z,8Z,11Z,14Z,17Z)) (PMID 22347399); TG(18:4(6Z,9Z,12Z,15Z)/22:2(13Z,16Z)/22:5(7Z,10Z,13Z,16Z,19Z)) (PMID 22347399); TG(18:4(6Z,9Z,12Z,15Z)/22:2(13Z,16Z)/22:6(4Z,7Z,10Z,13Z,16Z,19Z)) (PMID 22347399); TG(18:4(6Z,9Z,12Z,15Z)/22:2(13Z,16Z)/O-18:0) (PMID 22347399); TG(18:4(6Z,9Z,12Z,15Z)/22:4(7Z,10Z,13Z,16Z)/18:4(6Z,9Z,12Z,15Z)) (PMID 22347399); TG(18:4(6Z,9Z,12Z,15Z)/22:4(7Z,10Z,13Z,16Z)/20:4(8Z,11Z,14Z,17Z)) (PMID 22347399); TG(18:4(6Z,9Z,12Z,15Z)/22:4(7Z,10Z,13Z,16Z)/20:5(5Z,8Z,11Z,14Z,17Z)) (PMID 22347399); TG(18:4(6Z,9Z,12Z,15Z)/22:4(7Z,10Z,13Z,16Z)/22:5(7Z,10Z,13Z,16Z,19Z)) (PMID 22347399); TG(18:4(6Z,9Z,12Z,15Z)/22:4(7Z,10Z,13Z,16Z)/22:6(4Z,7Z,10Z,13Z,16Z,19Z)) (PMID 22347399); TG(18:4(6Z,9Z,12Z,15Z)/22:4(7Z,10Z,13Z,16Z)/O-18:0) (PMID 22347399); TG(18:4(6Z,9Z,12Z,15Z)/22:5(4Z,7Z,10Z,13Z,16Z)/18:4(6Z,9Z,12Z,15Z)) (PMID 22347399); TG(18:4(6Z,9Z,12Z,15Z)/22:5(4Z,7Z,10Z,13Z,16Z)/20:4(8Z,11Z,14Z,17Z)) (PMID 22347399); TG(18:4(6Z,9Z,12Z,15Z)/22:5(4Z,7Z,10Z,13Z,16Z)/20:5(5Z,8Z,11Z,14Z,17Z)) (PMID 22347399); TG(18:4(6Z,9Z,12Z,15Z)/22:5(4Z,7Z,10Z,13Z,16Z)/22:5(7Z,10Z,13Z,16Z,19Z)) (PMID 22347399); TG(18:4(6Z,9Z,12Z,15Z)/22:5(4Z,7Z,10Z,13Z,16Z)/22:6(4Z,7Z,10Z,13Z,16Z,19Z)) (PMID 22347399)